AGORA2 Escherichia coli O157 H7 str TW14588: Histidine metabolism
Organism: Escherichia coli O157 H7 str TW14588
13 reactions and 10 genes.

reaction | equation | compartment | EC | gene rule | PMID
ATP phosphoribosyltransferase | ATP + 5-Phospho-alpha-D-ribose 1-diphosphate => Diphosphate + 1-(5-Phosphoribosyl)-ATP | cytosol | 2.4.2.17 | 502346.5.4563_1.peg | -
phosphoribosyl-ATP pyrophosphatase | H2O + 1-(5-Phosphoribosyl)-ATP => H+ + Diphosphate + 1-(5-Phosphoribosyl)-AMP | cytosol | 3.6.1.31 | 502346.5.4556_5_4.peg | -
phosphoribosyl-AMP cyclohydrolase | H2O + 1-(5-Phosphoribosyl)-AMP => 1-(5-Phosphoribosyl)-5-[(5-phosphoribosylamino)methylideneamino]imidazole-4-carboxamide | cytosol | 3.5.4.19 | 502346.5.4556_5_4.peg | -
1-(5-phosphoribosyl)-5-[(5-phosphoribosylamino)methylideneamino)imidazole-4-carboxamide isomerase | 1-(5-Phosphoribosyl)-5-[(5-phosphoribosylamino)methylideneamino]imidazole-4-carboxamide <=> 5-[(5-phospho-1-deoxyribulos-1-ylamino)methylideneamino]-1-(5-phosphoribosyl)imidazole-4-carboxamide | cytosol | 5.3.1.16 | 502346.5.4558_6.peg | -
Imidazole-glycerol-3-phosphate synthase | L-glutamine + 5-[(5-phospho-1-deoxyribulos-1-ylamino)methylideneamino]-1-(5-phosphoribosyl)imidazole-4-carboxamide => 5-Amino-1-(5-Phospho-D-ribosyl)imidazole-4-carboxamide + D-erythro-1-(Imidazol-4-yl)glycerol 3-phosphate + L-glutamate + H+ | cytosol | 2.4.2.- | 502346.5.4559_7.peg | -
imidazoleglycerol-phosphate dehydratase | D-erythro-1-(Imidazol-4-yl)glycerol 3-phosphate => H2O + 3-(Imidazol-4-yl)-2-oxopropyl phosphate | cytosol | 4.2.1.19 | 502346.5.4560_11_8.peg | -
Histidinol-phosphate aminotransferase (EC 2.6.1.9) | 2-Oxoglutarate + L-Histidinol phosphate <=> L-glutamate + 3-(Imidazol-4-yl)-2-oxopropyl phosphate | cytosol | 2.6.1.9 | 502346.5.4561_9.peg | -
histidinol-phosphatase | H2O + L-Histidinol phosphate => L-Histidinol + phosphate | cytosol | 3.1.3.15 | 502346.5.4560_11_8.peg | -
histidinol dehydrogenase | H2O + L-Histidinol + 2 NAD+ => 3 H+ + L-histidine + 2 NADH | cytosol | 1.1.1.23 | 502346.5.4562_15.peg | -
Histidase | L-histidine => Ammonium + Urocanate | cytosol | 4.3.1.3 | ESCCO14588_RS29890 | -
L-histidinol:NAD+ oxidoreductase | L-Histidinol + NAD+ <=> H+ + L-Histidinal + NADH | cytosol | - | ESCCO14588_RS07845 | -
L-histidinal:NAD+ oxidoreductase | H2O + L-Histidinal + NAD+ => 2 H+ + L-histidine + NADH | cytosol | - | ESCCO14588_RS07845 | -
iad[c] amidohydrolase | H2O + Indole-3-acetamide => indole-3-acetate + Ammonium | cytosol | 3.5.1.4 | ESCCO14588_RS21655 | -

Genes: 502346.5.4563_1.peg, ESCCO14588_RS29890, 502346.5.4562_15.peg, ESCCO14588_RS07845, 502346.5.4560_11_8.peg, 502346.5.4561_9.peg, 502346.5.4559_7.peg, ESCCO14588_RS21655, 502346.5.4556_5_4.peg, 502346.5.4558_6.peg